Pathway: Biosynthesis of amino acids - Mannheimia glucosida
KEGG pathway mglu01230
Organism: Mannheimia glucosida (Prokaryotes > Bacteria > other Gammaproteobacteria > Mannheimia)
Projected from a reference pathway through KEGG orthologs, so not all of it need apply to this organism.
Only part of this genome's gene assignments is listed here.
Class: Pathway map

Cysteine biosynthesis, serine => cysteine (module M00021, complete in this genome):
1) L-Serine => O-Acetyl-L-serine. L-Serine + Acetyl-CoA <=> O-Acetyl-L-serine + CoA (R00586, EC 2.3.1.30). Catalysed by serine O-acetyltransferase: cysE (ACJ7Z2_00710).
2) O-Acetyl-L-serine + Hydrogen sulfide => L-Cysteine. O-Acetyl-L-serine + Hydrogen sulfide <=> L-Cysteine + Acetate (R00897, EC 2.5.1.47). Catalysed by cysteine synthase: cysK (ACJ7Z2_10280).

Citrate cycle, first carbon oxidation, oxaloacetate => 2-oxoglutarate (module M00010, complete in this genome):
1) Oxaloacetate + Acetyl-CoA => Citrate. Reaction R00351.
2) Citrate => Isocitrate. Citrate <=> cis-Aconitate + H2O (R01325, EC 4.2.1.3). Catalysed by aconitate hydratase 2 / 2-methylisocitrate dehydratase: acnB (ACJ7Z2_08155). Then: Isocitrate <=> cis-Aconitate + H2O (R01900, EC 4.2.1.3). Catalysed by aconitate hydratase 2 / 2-methylisocitrate dehydratase: acnB. Alternatively: Citrate <=> Isocitrate (R01324, EC 4.2.1.3). Catalysed by aconitate hydratase 2 / 2-methylisocitrate dehydratase: acnB.
3) Isocitrate => 2-Oxoglutarate. Isocitrate + NADP+ <=> Oxalosuccinate + NADPH + H+ (R01899, EC 1.1.1.42). Catalysed by isocitrate dehydrogenase: icd (ACJ7Z2_08160). Then: Oxalosuccinate <=> 2-Oxoglutarate + CO2 (R00268, EC 1.1.1.42). Catalysed by isocitrate dehydrogenase: icd. Alternatively: Isocitrate + NADP+ <=> 2-Oxoglutarate + CO2 + NADPH + H+ (R00267, EC 1.1.1.42). Catalysed by isocitrate dehydrogenase: icd.

Lysine biosynthesis, succinyl-DAP pathway, aspartate => lysine (module M00016, partly present):
1) L-Aspartate => 4-Phospho-L-aspartate. ATP + L-Aspartate <=> ADP + 4-Phospho-L-aspartate (R00480, EC 2.7.2.4). Catalysed by aspartate kinase: lysC (ACJ7Z2_08390); bifunctional aspartokinase / homoserine dehydrogenase 1: thrA (ACJ7Z2_10515).
2) 4-Phospho-L-aspartate => L-Aspartate 4-semialdehyde. L-Aspartate 4-semialdehyde + Orthophosphate + NADP+ <=> 4-Phospho-L-aspartate + NADPH + H+ (R02291, EC 1.2.1.11). Catalysed by aspartate-semialdehyde dehydrogenase: asd (ACJ7Z2_06915).
3) L-Aspartate 4-semialdehyde => (2S,4S)-4-Hydroxy-2,3,4,5-tetrahydrodipicolinate. Reaction R10147.
4) (2S,4S)-4-Hydroxy-2,3,4,5-tetrahydrodipicolinate => 2,3,4,5-Tetrahydrodipicolinate. 2,3,4,5-Tetrahydrodipicolinate + NAD+ + H2O <=> (2S,4S)-4-Hydroxy-2,3,4,5-tetrahydrodipicolinate + NADH + H+ (R04198, EC 1.17.1.8). Catalysed by 4-hydroxy-tetrahydrodipicolinate reductase: dapB (ACJ7Z2_08130). Alternatively: 2,3,4,5-Tetrahydrodipicolinate + NADP+ + H2O <=> (2S,4S)-4-Hydroxy-2,3,4,5-tetrahydrodipicolinate + NADPH + H+ (R04199, EC 1.17.1.8). Catalysed by 4-hydroxy-tetrahydrodipicolinate reductase: dapB.
5) 2,3,4,5-Tetrahydrodipicolinate => N-Succinyl-2-L-amino-6-oxoheptanedioate. Succinyl-CoA + 2,3,4,5-Tetrahydrodipicolinate + H2O <=> CoA + N-Succinyl-2-L-amino-6-oxoheptanedioate (R04365, EC 2.3.1.117). Catalysed by 2,3,4,5-tetrahydropyridine-2,6-dicarboxylate N-succinyltransferase: dapD (ACJ7Z2_03580).
6) N-Succinyl-2-L-amino-6-oxoheptanedioate => N-Succinyl-LL-2,6-diaminoheptanedioate. Reaction R04475.
7) N-Succinyl-LL-2,6-diaminoheptanedioate => LL-2,6-Diaminoheptanedioate. N-Succinyl-LL-2,6-diaminoheptanedioate + H2O <=> Succinate + LL-2,6-Diaminoheptanedioate (R02734, EC 3.5.1.18). Catalysed by succinyl-diaminopimelate desuccinylase: dapE (ACJ7Z2_01160).
8) LL-2,6-Diaminoheptanedioate <=> meso-2,6-Diaminoheptanedioate (R02735, EC 5.1.1.7). Catalysed by diaminopimelate epimerase: dapF (ACJ7Z2_02995).
9) meso-2,6-Diaminoheptanedioate => L-Lysine. Reaction R00451.

Methionine biosynthesis, aspartate => homoserine => methionine (module M00017, partly present):
1) L-Aspartate => 4-Phospho-L-aspartate. Reaction R00480 (lysC, thrA), as in step 1 of module M00016.
2) 4-Phospho-L-aspartate => L-Aspartate 4-semialdehyde. Reaction R02291 (asd), as in step 2 of module M00016.
3) L-Aspartate 4-semialdehyde => L-Homoserine. L-Homoserine + NAD+ <=> L-Aspartate 4-semialdehyde + NADH + H+ (R01773, EC 1.1.1.3). Catalysed by bifunctional aspartokinase / homoserine dehydrogenase 1: thrA. Alternatively: L-Homoserine + NADP+ <=> L-Aspartate 4-semialdehyde + NADPH + H+ (R01775, EC 1.1.1.3). Catalysed by bifunctional aspartokinase / homoserine dehydrogenase 1: thrA.
4) L-Homoserine => O-Succinyl-L-homoserine. Reaction R01777.
5) O-Succinyl-L-homoserine => L-Cystathionine. Reaction R03260.
6) From the product of step 3: L-Homoserine => O-Phospho-L-homoserine. ATP + L-Homoserine <=> ADP + O-Phospho-L-homoserine (R01771, EC 2.7.1.39). Catalysed by homoserine kinase: thrB (ACJ7Z2_10520).
7) O-Phospho-L-homoserine => L-Cystathionine. Reaction R13363.
8) L-Cystathionine => L-Homocysteine. L-Cystathionine + H2O <=> L-Homocysteine + Ammonia + Pyruvate (R01286, EC 4.4.1.13). Catalysed by cysteine-S-conjugate beta-lyase: metC (ACJ7Z2_06170).
9) L-Homocysteine => L-Methionine. Reaction R00946 or R04405.

Glycolysis, core module involving three-carbon compounds (module M00002, partly present):
1) Glycerone phosphate <=> D-Glyceraldehyde 3-phosphate. D-Glyceraldehyde 3-phosphate <=> Glycerone phosphate (R01015, EC 5.3.1.1). Catalysed by triosephosphate isomerase (TIM): tpiA (ACJ7Z2_00810).
2) D-Glyceraldehyde 3-phosphate <=> 3-Phospho-D-glyceroyl phosphate. D-Glyceraldehyde 3-phosphate + Orthophosphate + NAD+ <=> 3-Phospho-D-glyceroyl phosphate + NADH + H+ (R01061, EC 1.2.1.12). Catalysed by glyceraldehyde 3-phosphate dehydrogenase (phosphorylating): gap (ACJ7Z2_08685).
3) 3-Phospho-D-glyceroyl phosphate <=> 3-Phospho-D-glycerate. Reaction R01512.
4) 3-Phospho-D-glycerate <=> 2-Phospho-D-glycerate. 2-Phospho-D-glycerate <=> 3-Phospho-D-glycerate (R01518, EC 5.4.2.11). Catalysed by 2,3-bisphosphoglycerate-dependent phosphoglycerate mutase: ACJ7Z2_09055.
5) 2-Phospho-D-glycerate <=> Phosphoenolpyruvate. Reaction R00658.
6) Phosphoenolpyruvate => Pyruvate. ATP + Pyruvate <=> ADP + Phosphoenolpyruvate (R00200, EC 2.7.1.40). Catalysed by pyruvate kinase: pyk (ACJ7Z2_10765).

Tyrosine biosynthesis, chorismate => HPP => tyrosine (module M00025, partly present):
1) Chorismate <=> Prephenate (R01715, EC 5.4.99.5). Catalysed by chorismate mutase / prephenate dehydrogenase: tyrA (ACJ7Z2_10750).
2) Prephenate => 3-(4-Hydroxyphenyl)pyruvate. Prephenate + NAD+ <=> 3-(4-Hydroxyphenyl)pyruvate + CO2 + NADH + H+ (R01728, EC 1.3.1.12). Catalysed by chorismate mutase / prephenate dehydrogenase: tyrA.
3) 3-(4-Hydroxyphenyl)pyruvate => L-Tyrosine. L-Tyrosine + 2-Oxoglutarate <=> 3-(4-Hydroxyphenyl)pyruvate + L-Glutamate (R00734, EC 2.6.1.9). Catalysed by histidinol-phosphate aminotransferase: hisC (ACJ7Z2_00645), hisC (ACJ7Z2_07575).

Serine biosynthesis, glycerate-3P => serine (module M00020, partly present):
1) 3-Phospho-D-glycerate <=> 3-Phosphonooxypyruvate. Reaction R01513.
2) 3-Phosphonooxypyruvate <=> O-Phospho-L-serine. O-Phospho-L-serine + 2-Oxoglutarate <=> 3-Phosphonooxypyruvate + L-Glutamate (R04173, EC 2.6.1.52). Catalysed by phosphoserine aminotransferase: serC (ACJ7Z2_07600).
3) O-Phospho-L-serine => L-Serine. O-Phospho-L-serine + H2O <=> L-Serine + Orthophosphate (R00582, EC 3.1.3.3). Catalysed by phosphoserine phosphatase: serB (ACJ7Z2_11335).

Proline biosynthesis, glutamate => proline (module M00015, partly present):
1) L-Glutamate => L-Glutamyl 5-phosphate. ATP + L-Glutamate <=> ADP + L-Glutamyl 5-phosphate (R00239, EC 2.7.2.11). Catalysed by glutamate 5-kinase: proB (ACJ7Z2_06640).
2) L-Glutamyl 5-phosphate => L-Glutamate 5-semialdehyde. L-Glutamate 5-semialdehyde + Orthophosphate + NADP+ <=> L-Glutamyl 5-phosphate + NADPH + H+ (R03313, EC 1.2.1.41). Catalysed by glutamate-5-semialdehyde dehydrogenase: proA (ACJ7Z2_01070).
3) L-Glutamate 5-semialdehyde => (S)-1-Pyrroline-5-carboxylate. L-Glutamate 5-semialdehyde <=> (S)-1-Pyrroline-5-carboxylate + H2O (R03314). Non-enzymatic.
4) (S)-1-Pyrroline-5-carboxylate => L-Proline. Reaction R01251.

Arginine biosynthesis, ornithine => arginine (module M00844, partly present):
1) Carbamoyl phosphate + L-Ornithine => L-Citrulline. Reaction R01398.
2) L-Citrulline + L-Aspartate => N-(L-Arginino)succinate. ATP + L-Citrulline + L-Aspartate <=> AMP + Diphosphate + N-(L-Arginino)succinate (R01954, EC 6.3.4.5). Catalysed by argininosuccinate synthase: argG (ACJ7Z2_07075).
3) N-(L-Arginino)succinate => L-Arginine + Fumarate. N-(L-Arginino)succinate <=> Fumarate + L-Arginine (R01086, EC 4.3.2.1). Catalysed by argininosuccinate lyase: argH (ACJ7Z2_00035).

Further reactions:
  Pyruvate => (S)-2-Acetolactate. (S)-2-Acetolactate + CO2 <=> 2 Pyruvate (R00226, EC 2.2.1.6). Catalysed by acetolactate synthase I/III small subunit: ilvN (ACJ7Z2_08090).
  2-Oxobutanoate => (S)-2-Aceto-2-hydroxybutanoate. Pyruvate + 2-Oxobutanoate <=> (S)-2-Aceto-2-hydroxybutanoate + CO2 (R08648, EC 2.2.1.6). Catalysed by acetolactate synthase I/III small subunit: ilvN.
  N-Acetyl-L-glutamate => N-Acetyl-L-glutamate 5-phosphate. ATP + N-Acetyl-L-glutamate <=> ADP + N-Acetyl-L-glutamate 5-phosphate (R02649, EC 2.7.2.8). Catalysed by acetylglutamate kinase: argB (ACJ7Z2_10320).
  N-Acetyl-L-glutamate 5-phosphate => N-Acetyl-L-glutamate 5-semialdehyde. N-Acetyl-L-glutamate 5-semialdehyde + Orthophosphate + NADP+ <=> N-Acetyl-L-glutamate 5-phosphate + NADPH + H+ (R03443, EC 1.2.1.38). Catalysed by N-acetyl-gamma-glutamyl-phosphate reductase: argC (ACJ7Z2_10325).
  2-Dehydro-3-deoxy-D-arabino-heptonate 7-phosphate => 3-Dehydroquinate. 2-Dehydro-3-deoxy-D-arabino-heptonate 7-phosphate <=> 3-Dehydroquinate + Orthophosphate (R03083, EC 4.2.3.4). Catalysed by 3-dehydroquinate synthase: aroB (ACJ7Z2_10610).
  3-Dehydroquinate => 3-Dehydroshikimate. 3-Dehydroquinate <=> 3-Dehydroshikimate + H2O (R03084, EC 4.2.1.10). Catalysed by 3-dehydroquinate dehydratase II: aroQ (ACJ7Z2_03570).
  L-Threonine => 2-Oxobutanoate. L-Threonine <=> 2-Oxobutanoate + Ammonia (R00996, EC 4.3.1.19). Catalysed by threonine dehydratase: ilvA (ACJ7Z2_04355).
  L-Methionine => S-Adenosyl-L-methionine. Orthophosphate + Diphosphate + S-Adenosyl-L-methionine <=> ATP + L-Methionine + H2O (R00177, EC 2.5.1.6). Catalysed by S-adenosylmethionine synthetase: metK (ACJ7Z2_05760).
  S-Adenosyl-L-homocysteine => S-Ribosyl-L-homocysteine. S-Adenosyl-L-homocysteine + H2O <=> S-Ribosyl-L-homocysteine + Adenine (R00194, EC 3.2.2.9). Catalysed by adenosylhomocysteine nucleosidase: mtnN (ACJ7Z2_01650).
  D-Ribulose 5-phosphate <=> D-Ribose 5-phosphate. D-Ribose 5-phosphate <=> D-Ribulose 5-phosphate (R01056, EC 5.3.1.6). Catalysed by ribose 5-phosphate isomerase A: rpiA (ACJ7Z2_04365).
  D-Fructose 6-phosphate <=> D-Fructose 1,6-bisphosphate. ATP + D-Fructose 6-phosphate <=> ADP + D-Fructose 1,6-bisphosphate (R00756, EC 2.7.1.11). Catalysed by 6-phosphofructokinase 1: pfkA (ACJ7Z2_09550).
  (R)-2-Methylmalate => 2-Methylmaleate. (R)-2-Methylmalate <=> 2-Methylmaleate + H2O (R03896, EC 4.2.1.35). Catalysed by 3-isopropylmalate/(R)-2-methylmalate dehydratase small subunit: leuD (ACJ7Z2_04885).
  2-Methylmaleate => D-erythro-3-Methylmalate. 2-Methylmaleate + H2O <=> D-erythro-3-Methylmalate (R03898, EC 4.2.1.35). Catalysed by 3-isopropylmalate/(R)-2-methylmalate dehydratase small subunit: leuD.
  D-erythro-3-Methylmalate => 2-Oxobutanoate. 2-Oxobutanoate + CO2 + NADH + H+ <=> D-erythro-3-Methylmalate + NAD+ (R00994, EC 1.1.1.85). Catalysed by 3-isopropylmalate dehydrogenase: leuB (ACJ7Z2_08695).
  Phenylpyruvate => L-Phenylalanine. L-Phenylalanine + 2-Oxoglutarate <=> Phenylpyruvate + L-Glutamate (R00694, EC 2.6.1.9). Catalysed by histidinol-phosphate aminotransferase: hisC.
  D-erythro-1-(Imidazol-4-yl)glycerol 3-phosphate => 3-(Imidazol-4-yl)-2-oxopropyl phosphate. D-erythro-1-(Imidazol-4-yl)glycerol 3-phosphate <=> 3-(Imidazol-4-yl)-2-oxopropyl phosphate + H2O (R03457, EC 4.2.1.19). Catalysed by imidazoleglycerol-phosphate dehydratase / histidinol-phosphatase: hisB (ACJ7Z2_00640).
  3-(Imidazol-4-yl)-2-oxopropyl phosphate => L-Histidinol phosphate. L-Histidinol phosphate + 2-Oxoglutarate <=> 3-(Imidazol-4-yl)-2-oxopropyl phosphate + L-Glutamate (R03243, EC 2.6.1.9). Catalysed by histidinol-phosphate aminotransferase: hisC.
  L-Histidinol phosphate => L-Histidinol. L-Histidinol phosphate + H2O <=> L-Histidinol + Orthophosphate (R03013, EC 3.1.3.15). Catalysed by imidazoleglycerol-phosphate dehydratase / histidinol-phosphatase: hisB.
  alpha-Isopropylmalate => (2R,3S)-3-Isopropylmalate. (2R,3S)-3-Isopropylmalate <=> alpha-Isopropylmalate (R10170, EC 4.2.1.33). Catalysed by 3-isopropylmalate/(R)-2-methylmalate dehydratase small subunit: leuD.
  (2R,3S)-3-Isopropylmalate => 4-Methyl-2-oxopentanoate. (2R,3S)-3-Isopropylmalate + NAD+ <=> 4-Methyl-2-oxopentanoate + CO2 + NADH + H+ (R10052, EC 1.1.1.85). Catalysed by 3-isopropylmalate dehydrogenase: leuB.
  L-Glutamate => L-Glutamine. ATP + L-Glutamate + Ammonia <=> ADP + Orthophosphate + L-Glutamine (R00253, EC 6.3.1.2). Catalysed by glutamine synthetase: glnA (ACJ7Z2_01555).
  L-Serine => Pyruvate. L-Serine <=> Pyruvate + Ammonia (R00220, EC 4.3.1.19). Catalysed by threonine dehydratase: ilvA.
  O-Phospho-L-serine => L-Cysteine. O-Phospho-L-serine + Hydrogen sulfide <=> L-Cysteine + Orthophosphate (R07274, EC 2.5.1.47). Catalysed by cysteine synthase: cysK.

Modules complete in this genome:
  Cysteine biosynthesis, serine => cysteine (M00021)
  Citrate cycle, first carbon oxidation, oxaloacetate => 2-oxoglutarate (M00010)
  Pentose phosphate pathway, non-oxidative phase, fructose-6P => ribose-5P (M00007)
  Isoleucine biosynthesis, threonine => 2-oxobutanoate => isoleucine (M00570)
